Nucleotide interconversion in Anaerofustis stercorihominis DSM 17244
Subsystem of AGORA 1.03 Anaerofustis stercorihominis DSM 17244, a genome-scale metabolic model of Anaerofustis stercorihominis DSM 17244. It holds 51 reactions and 20 genes.

reaction | equation | compartment | EC | gene rule | PMID
Adenylate Kinase | AMP + ATP ⇌ 2 ADP | cytosol | 2.7.4.3 | 6666666.58838.peg.1964 | -
Adentylate Kinase (GTP) | AMP + GTP ⇌ ADP + GDP | cytosol | 2.7.4.10, 2.7.4.4 | 6666666.58838.peg.1964 | -
ADPribose Diphosphatase | ADPribose + H2O → AMP + 2 H+ + alpha-D-Ribose 5-phosphate | cytosol | 3.6.1.13 | 6666666.58838.peg.320 | -
Adenylosuccinate Synthase | L-aspartate(1-) + GTP + IMP → N6-(1,2-Dicarboxyethyl)-AMP + GDP + 2 H+ + phosphate | cytosol | 6.3.4.4 | 6666666.58838.peg.1368 | -
3, 5-Bisphosphate Nucleotidase | H2O + adenosine 3,5-bismonophosphate(4-) → AMP + phosphate | cytosol | 3.1.3.7, 3.1.3.97 | - | -
ATPcytidine 5-Phosphotransferase | ATP + Cytidine → ADP + CMP + H+ | cytosol | 2.7.1.213, 2.7.1.48 | 6666666.58838.peg.162 | -
cytidine kinase (GTP) | Cytidine + GTP → CMP + GDP + H+ | cytosol | 2.7.1.213, 2.7.1.48 | 6666666.58838.peg.162 | -
Cytidylate Kinase (CMP) | ATP + CMP ⇌ ADP + CDP | cytosol | 2.7.4.14, 2.7.4.25 | 6666666.58838.peg.477 or 6666666.58838.peg.749 | -
adenylate kinase (CTP) | AMP + CTP ⇌ ADP + CDP | cytosol | - | 6666666.58838.peg.1964 | -
Nucleoside-Diphosphate Kinase (ATP:CDP) | ATP + CDP ⇌ ADP + CTP | cytosol | 2.7.4.6 | - | -
dCTP deaminase | CTP + H2O + H+ → Ammonium + UTP | cytosol | 3.5.4.13 | 6666666.58838.peg.1669 | -
CTP Synthase (NH3) | ATP + Ammonium + UTP → ADP + CTP + 2 H+ + phosphate | cytosol | 6.3.4.2 | 6666666.58838.peg.2087 | -
ribonucleoside-triphosphate reductase (CTP) | CTP + Reduced thioredoxin → dCTP + H2O + Oxidized thioredoxin | cytosol | 1.17.4.2 | 6666666.58838.peg.1551 or 6666666.58838.peg.1552 | -
adenylate kinase (dCTP) | AMP + dCTP ⇌ ADP + dCDP | cytosol | - | 6666666.58838.peg.1964 | -
Cytidylate Kinase (dCMP) | ATP + dCMP ⇌ ADP + dCDP | cytosol | 2.7.4.13, 2.7.4.14, 2.7.4.25 | 6666666.58838.peg.477 or 6666666.58838.peg.749 | -
Nucleoside-Diphosphate Kinase (ATP:dCDP) | ATP + dCDP ⇌ ADP + dCTP | cytosol | 2.7.4.6 | - | -
dCTP deaminase | dCTP + H2O + H+ → dUTP + Ammonium | cytosol | 3.5.4.13 | 6666666.58838.peg.1669 | -
adenylate kinase (dUTP) | AMP + dUTP ⇌ ADP + dUDP | cytosol | - | 6666666.58838.peg.1964 | -
Nucleoside-Diphosphate Kinase (ATP:dUDP) | ATP + dUDP ⇌ ADP + dUTP | cytosol | 2.7.4.6 | - | -
ATP:dUMP Phosphotransferase | ATP + dUMP ⇌ ADP + dUDP | cytosol | - | 6666666.58838.peg.252 | -
UTPcytidine 5-phosphotransferase | Cytidine + UTP → CMP + H+ + UDP | cytosol | - | 6666666.58838.peg.162 | -
Nucleoside-Diphosphate Kinase (ATP:UDP) | ATP + UDP ⇌ ADP + UTP | cytosol | 2.7.4.6 | - | -
ribonucleoside-triphosphate reductase (UTP) | Reduced thioredoxin + UTP → dUTP + H2O + Oxidized thioredoxin | cytosol | 1.17.4.2 | 6666666.58838.peg.1551 or 6666666.58838.peg.1552 | -
Uridine triphosphate:AMP phosphotransferase | AMP + UTP ⇌ ADP + UDP | cytosol | - | 6666666.58838.peg.1964 | -
Deoxyguanylate Kinase (dGMP:ATP) | ATP + dGMP ⇌ ADP + dGDP | cytosol | 2.7.4.12, 2.7.4.13, 2.7.4.8 | 6666666.58838.peg.1738 | -
adenylate kinase (dGTP) | AMP + dGTP ⇌ ADP + dGDP | cytosol | - | 6666666.58838.peg.1964 | -
Nucleoside-Diphosphate Kinase (ATP:dGDP) | ATP + dGDP ⇌ ADP + dGTP | cytosol | 2.7.4.6 | - | -
Nucleoside triphosphate tripolyhydrolase | dGTP + H2O → Deoxyguanosine + triphosphate(5-) | cytosol | 3.1.5.1 | 6666666.58838.peg.526 or 6666666.58838.peg.1699 | -
adenylate kinase (Inorganic triphosphate) | AMP + triphosphate(5-) ⇌ ADP + Diphosphate | cytosol | 2.7.4.3 | 6666666.58838.peg.1964 | -
Deoxyuridine Kinase (ATP:Deoxyuridine) | ATP + Deoxyuridine → ADP + dUMP + H+ | cytosol | 2.7.1.145, 2.7.1.21 | 6666666.58838.peg.1354 | -
Deoxyuridine Phosphorylase | Deoxyuridine + phosphate ⇌ 2-Deoxy-D-ribose 1-phosphate + uracil | cytosol | 2.4.2.1, 2.4.2.2, 2.4.2.3 | 6666666.58838.peg.2127 | -
IMP Dehydrogenase | H2O + IMP + NAD+ → H+ + NADH + Xanthosine 5-phosphate | cytosol | 1.1.1.205 | 6666666.58838.peg.1718 | -
GMP Synthase | ATP + L-glutamine + H2O + Xanthosine 5-phosphate → AMP + L-glutamate(1-) + GMP + 2 H+ + Diphosphate | cytosol | 6.3.5.2 | 6666666.58838.peg.1717 | -
Guanylate Kinase (GMP:ATP) | ATP + GMP ⇌ ADP + GDP | cytosol | 2.7.4.8 | 6666666.58838.peg.1738 | -
guanylate kinase (GMPdATP) | dATP + GMP ⇌ dADP + GDP | cytosol | 2.7.4.8 | 6666666.58838.peg.1738 | -
adenylate kinase (dATP) | AMP + dATP ⇌ ADP + dADP | cytosol | - | 6666666.58838.peg.1964 | -
Nucleoside-Diphosphate Kinase (ATP:dADP) | ATP + dADP ⇌ ADP + dATP | cytosol | 2.7.4.6 | - | -
ATP:AMP Phosphotransferase Ec:2.7.4.11 | ATP + dAMP(2-) ⇌ ADP + dADP | cytosol | - | 6666666.58838.peg.1964 | -
Nucleoside-Diphosphate Kinase (ATP:GDP) | ATP + GDP ⇌ ADP + GTP | cytosol | 2.7.4.6 | - | -
guanosine-3,5-bis(diphosphate) 3-diphosphatase | H2O + Guanosine 3,5-bis(diphosphate) → GDP + Diphosphate | cytosol | 3.1.7.2 | 6666666.58838.peg.1192 | -
Purine-Nucleoside Phosphorylase (Adenosine) | Adenosine + phosphate ⇌ Adenine + alpha-D-Ribose 1-phosphate | cytosol | 2.4.2.1 | 6666666.58838.peg.2127 | -
Purine-Nucleoside Phosphorylase (Xanthosine) | phosphate + xanthosine ⇌ alpha-D-Ribose 1-phosphate + Xanthine | cytosol | 2.4.2.-, 2.4.2.1 | 6666666.58838.peg.2127 | -
ribonucleoside-triphosphate reductase (ATP) | ATP + Reduced thioredoxin → dATP + H2O + Oxidized thioredoxin | cytosol | 1.17.4.2 | 6666666.58838.peg.1551 or 6666666.58838.peg.1552 | -
ribonucleoside-triphosphate reductase (GTP) | GTP + Reduced thioredoxin → dGTP + H2O + Oxidized thioredoxin | cytosol | 1.17.4.2 | 6666666.58838.peg.1551 or 6666666.58838.peg.1552 | -
Thymidine Kinase (ATP:Thymidine) | ATP + Thymidine → ADP + dTMP + H+ | cytosol | 2.7.1.145, 2.7.1.21 | 6666666.58838.peg.1354 | -
DTMP Kinase | ATP + dTMP → ADP + dTDP | cytosol | 2.7.4.12, 2.7.4.13, 2.7.4.9 | 6666666.58838.peg.1228 | -
adenylate kinase (dTTP) | AMP + dTTP ⇌ ADP + dTDP | cytosol | - | 6666666.58838.peg.1964 | -
Nucleoside-Diphosphate Kinase (ATP:dTDP) | ATP + dTDP ⇌ ADP + dTTP | cytosol | 2.7.4.6 | - | -
UMP Kinase | ATP + UMP ⇌ ADP + UDP | cytosol | 2.7.4.14, 2.7.4.22, 2.7.4.4 | 6666666.58838.peg.252 | -
ITPcytidine 5-phosphotransferase | Cytidine + ITP(3-) → CMP + H+ + IDP(3-) | cytosol | - | 6666666.58838.peg.477 or 6666666.58838.peg.749 | -
Nucleoside-Diphosphate Kinase (ATP:IDP) | ATP + IDP(3-) ⇌ ADP + ITP(3-) | cytosol | 2.7.4.6 | - | -